One subsystem of SRR9205614.asm1 (Gibbons-Lab/2021_microbiome_course_data), a genome-scale metabolic model of an organism or community that the file does not name: 3 reactions and 3 genes.
The model file names no subsystems; reactions are grouped by the subsystem or pathway that their identifiers have in BiGG, VMH, KEGG or MetaCyc, so a group may be only a fragment of its pathway.

1. Dihydropyrimidinase (dihydrothymine), EC 3.5.2.2
   5,6-Dihydrothymine + H2O -> 3-Ureidoisobutyrate + H+  (cytosol)
   Genes: k141_101_127

2. Dihydrouracil dehydrogenase (NADP), EC 1.3.1.2
   5,6-dihydrouracil + NADP+ <-> H+ + NADPH + Uracil  (cytosol)
   Genes: k141_27_6 or (k141_27_6 and k141_55_298)

3. Dihydrothymin dehydrogenase (NADP), EC 1.3.1.2
   5,6-Dihydrothymine + NADP+ <-> H+ + NADPH + Thymine  (cytosol)
   Genes: k141_27_6 or (k141_27_6 and k141_55_298)

Genes: k141_101_127, k141_27_6, k141_55_298

Subsystem: Pyrimidine catabolism